AGORA 1.03 Parabacteroides merdae ATCC 43184: Peptide metabolism
Organism: Parabacteroides merdae ATCC 43184
18 reactions and 5 genes.

1. Hydrolysis of L-alanyl-L-aspartate
   L-alanyl-L-aspartate + H2O <=> L-alanine + L-aspartate(1-)  (cytosol)
   Genes: 411477.4.peg.1080 or 411477.4.peg.1489 or 411477.4.peg.1862 or 411477.4.peg.539 or 411477.4.peg.667

2. Hydrolysis of L-alanyl-L-glutamine
   L-alanyl-L-glutamine + H2O <=> L-alanine + L-glutamine  (cytosol)
   Genes: 411477.4.peg.1080 or 411477.4.peg.1489 or 411477.4.peg.1862 or 411477.4.peg.539 or 411477.4.peg.667

3. Hydrolysis of L-alanyl-L-glutamate
   L-alanyl-L-glutamate + H2O <=> L-alanine + L-glutamate(1-)  (cytosol)
   Genes: 411477.4.peg.1080 or 411477.4.peg.1489 or 411477.4.peg.1862 or 411477.4.peg.539 or 411477.4.peg.667

4. Hydrolysis of L-alanylglycine
   L-alanylglycine + H2O <=> L-alanine + Glycine  (cytosol)
   Genes: 411477.4.peg.1080 or 411477.4.peg.1489 or 411477.4.peg.1862 or 411477.4.peg.539 or 411477.4.peg.667

5. Hydrolysis of L-alanyl-L-histidine
   L-alanyl-L-histidine + H2O <=> L-alanine + L-histidine  (cytosol)
   Genes: 411477.4.peg.1080 or 411477.4.peg.1489 or 411477.4.peg.1862 or 411477.4.peg.539 or 411477.4.peg.667

6. Hydrolysis of L-alanyl-L-leucine
   L-alanyl-L-leucine + H2O <=> L-alanine + L-leucine  (cytosol)
   Genes: 411477.4.peg.1080 or 411477.4.peg.1489 or 411477.4.peg.1862 or 411477.4.peg.539 or 411477.4.peg.667

7. Hydrolysis of L-alanyl-L-threonine
   L-alanyl-L-threonine + H2O <=> L-alanine + L-threonine  (cytosol)
   Genes: 411477.4.peg.1080 or 411477.4.peg.1489 or 411477.4.peg.1862 or 411477.4.peg.539 or 411477.4.peg.667

8. Hydrolysis of L-methionyl-L-alanine
   H2O + L-methionyl-L-alanine <=> L-alanine + L-methionine  (cytosol)
   Genes: 411477.4.peg.1080 or 411477.4.peg.1489 or 411477.4.peg.1862 or 411477.4.peg.539 or 411477.4.peg.667

9. Hydrolysis of Glycyl-L-methionine
   Glycyl-L-methionine + H2O <=> Glycine + L-methionine  (cytosol)
   Genes: 411477.4.peg.1080 or 411477.4.peg.1489 or 411477.4.peg.1862 or 411477.4.peg.539 or 411477.4.peg.667

10. Hydrolysis of Glycyl-L-asparagine
   Glycyl-L-asparagine + H2O <=> L-asparagine + Glycine  (cytosol)
   Genes: 411477.4.peg.1080 or 411477.4.peg.1489 or 411477.4.peg.1862 or 411477.4.peg.539 or 411477.4.peg.667

11. Hydrolysis of Glycyl-L-aspartate
   Glycyl-L-aspartate + H2O <=> L-aspartate(1-) + Glycine  (cytosol)
   Genes: 411477.4.peg.1080 or 411477.4.peg.1489 or 411477.4.peg.1862 or 411477.4.peg.539 or 411477.4.peg.667

12. Hydrolysis of Glycyl-L-glutamine
   Glycyl-L-glutamine + H2O <=> L-glutamine + Glycine  (cytosol)
   Genes: 411477.4.peg.1080 or 411477.4.peg.1489 or 411477.4.peg.1862 or 411477.4.peg.539 or 411477.4.peg.667

13. Hydrolysis of Glycyl-L-glutamate
   Glycyl-L-glutamate + H2O <=> L-glutamate(1-) + Glycine  (cytosol)
   Genes: 411477.4.peg.1080 or 411477.4.peg.1489 or 411477.4.peg.1862 or 411477.4.peg.539 or 411477.4.peg.667

14. Hydrolysis of Glycylleucine, EC 3.4.11.2
   Glycylleucine + H2O <=> Glycine + L-leucine  (cytosol)
   Genes: 411477.4.peg.1080 or 411477.4.peg.1489 or 411477.4.peg.1862 or 411477.4.peg.539 or 411477.4.peg.667

15. Hydrolysis of Glycylphenylalanine, EC 3.4.11.2, 3.4.13
   Glycylphenylalanine + H2O <=> Glycine + L-phenylalanine  (cytosol)
   Genes: 411477.4.peg.1080 or 411477.4.peg.1489 or 411477.4.peg.1862 or 411477.4.peg.539 or 411477.4.peg.667

16. Hydrolysis of Prolylglycine, EC 3.4.13.18
   Glycylproline + H2O <=> Glycine + L-proline  (cytosol)
   Genes: 411477.4.peg.1080 or 411477.4.peg.1489 or 411477.4.peg.1862 or 411477.4.peg.539 or 411477.4.peg.667

17. Hydrolysis of Glycyl-L-tyrosine
   Glycyl-L-tyrosine + H2O <=> Glycine + L-tyrosine  (cytosol)
   Genes: 411477.4.peg.1080 or 411477.4.peg.1489 or 411477.4.peg.1862 or 411477.4.peg.539 or 411477.4.peg.667

18. Gly-Cys aminopeptidase
   Gly-Cys + H2O => L-cysteine + Glycine  (cytosol)
   Genes: 411477.4.peg.1080 or 411477.4.peg.1489 or 411477.4.peg.1862 or 411477.4.peg.539 or 411477.4.peg.667